Amino sugar and nucleotide sugar metabolism - Acinetobacter baumannii LAC-4
KEGG pathway abal00520
Organism: Acinetobacter baumannii LAC-4 (Prokaryotes > Bacteria > other Gammaproteobacteria > Acinetobacter)
Derived from the reference map by orthology, which does not show that the pathway is active here.
Class: Metabolism > Glycan biosynthesis and metabolism

## UDP-MurNAc biosynthesis, Fru-6P => UDP-MurNAc (module M00995, complete in this genome)
1) D-Fructose 6-phosphate => D-Glucosamine 6-phosphate. L-Glutamine + D-Fructose 6-phosphate <=> L-Glutamate + D-Glucosamine 6-phosphate (R00768, EC 2.6.1.16). Catalysed by glutamine---fructose-6-phosphate transaminase (isomerizing): ABLAC_00820.
2) D-Glucosamine 6-phosphate <=> alpha-D-Glucosamine 1-phosphate. alpha-D-Glucosamine 1-phosphate <=> D-Glucosamine 6-phosphate (R02060, EC 5.4.2.10). Catalysed by phosphoglucosamine mutase: ABLAC_01780.
3) alpha-D-Glucosamine 1-phosphate => N-Acetyl-alpha-D-glucosamine 1-phosphate. Acetyl-CoA + alpha-D-Glucosamine 1-phosphate <=> CoA + N-Acetyl-alpha-D-glucosamine 1-phosphate (R05332, EC 2.3.1.157). Catalysed by bifunctional UDP-N-acetylglucosamine pyrophosphorylase / glucosamine-1-phosphate N-acetyltransferase: ABLAC_00830.
4) N-Acetyl-alpha-D-glucosamine 1-phosphate => UDP-N-acetyl-alpha-D-glucosamine. UTP + N-Acetyl-alpha-D-glucosamine 1-phosphate <=> Diphosphate + UDP-N-acetyl-alpha-D-glucosamine (R00416, EC 2.7.7.23). Catalysed by bifunctional UDP-N-acetylglucosamine pyrophosphorylase / glucosamine-1-phosphate N-acetyltransferase: ABLAC_00830.
5) UDP-N-acetyl-alpha-D-glucosamine => UDP-N-acetyl-3-(1-carboxyvinyl)-D-glucosamine. Phosphoenolpyruvate + UDP-N-acetyl-alpha-D-glucosamine <=> UDP-N-acetyl-3-(1-carboxyvinyl)-D-glucosamine + Orthophosphate (R00660, EC 2.5.1.7). Catalysed by UDP-N-acetylglucosamine 1-carboxyvinyltransferase: ABLAC_31570.
6) UDP-N-acetyl-3-(1-carboxyvinyl)-D-glucosamine => UDP-N-acetylmuramate. UDP-N-acetylmuramate + NAD+ <=> UDP-N-acetyl-3-(1-carboxyvinyl)-D-glucosamine + NADH + H+ (R03191, EC 1.3.1.98). Catalysed by UDP-N-acetylmuramate dehydrogenase: ABLAC_14780. Alternatively: UDP-N-acetylmuramate + NADP+ <=> UDP-N-acetyl-3-(1-carboxyvinyl)-D-glucosamine + NADPH + H+ (R03192, EC 1.3.1.98). Catalysed by UDP-N-acetylmuramate dehydrogenase: ABLAC_14780.

## UDP-MurNAc biosynthesis, anhMurNAc => UDP-MurNAc (module M00996, complete in this genome)
1) 1,6-Anhydro-N-acetyl-beta-muramate => N-Acetylmuramic acid 6-phosphate. ATP + 1,6-Anhydro-N-acetyl-beta-muramate + H2O <=> ADP + N-Acetylmuramic acid 6-phosphate (R12755, EC 2.7.1.170). Catalysed by anhydro-N-acetylmuramic acid kinase: ABLAC_00130.
2) N-Acetylmuramic acid 6-phosphate => N-Acetylmuramate. N-Acetylmuramic acid 6-phosphate + H2O <=> N-Acetylmuramate + Orthophosphate (R11785, EC 3.1.3.105). Catalysed by N-acetyl-D-muramate 6-phosphate phosphatase: ABLAC_37300.
3) N-Acetylmuramate => N-Acetylmuramic acid alpha-1-phosphate. N-Acetylmuramate + ATP <=> N-Acetylmuramic acid alpha-1-phosphate + ADP (R11024, EC 2.7.1.221). Catalysed by N-acetylmuramate 1-kinase: ABLAC_23990.
4) N-Acetylmuramic acid alpha-1-phosphate => UDP-N-acetylmuramate. N-Acetylmuramic acid alpha-1-phosphate + UTP <=> UDP-N-acetylmuramate + Diphosphate (R11025, EC 2.7.7.99). Catalysed by N-acetyl-alpha-D-muramate 1-phosphate uridylyltransferase: ABLAC_24000.

## UDP-Glc biosynthesis, Glc => UDP-Glc (module M00549, partly present)
1) alpha-D-Glucose => alpha-D-Glucose 6-phosphate. Reaction R01786 or R02189. No gene is listed for this step.
2) alpha-D-Glucose 6-phosphate <=> D-Glucose 1-phosphate. D-Glucose 1-phosphate <=> alpha-D-Glucose 6-phosphate (R00959, EC 5.4.2.2). Catalysed by phosphomannomutase / phosphoglucomutase: ABLAC_29720.
3) D-Glucose 1-phosphate <=> UDP-glucose. UTP + D-Glucose 1-phosphate <=> Diphosphate + UDP-glucose (R00289, EC 2.7.7.9). Catalysed by UTP--glucose-1-phosphate uridylyltransferase: ABLAC_36880.

## Further reactions
- UDP-glucose => UDP-glucuronate. UDP-glucose + H2O + 2 NAD+ <=> UDP-glucuronate + 2 NADH + 2 H+ (R00286, EC 1.1.1.22). Catalysed by UDPglucose 6-dehydrogenase: ABLAC_36870.
- D-Mannose 6-phosphate <=> D-Mannose 1-phosphate (R01818, EC 5.4.2.8). Catalysed by phosphomannomutase: ABLAC_36840; phosphomannomutase / phosphoglucomutase: ABLAC_29720.
- UDP-glucose <=> UDP-alpha-D-galactose (R00291, EC 5.1.3.2). Catalysed by UDP-glucose 4-epimerase: ABLAC_36850, ABLAC_15750.
- UDP-N-acetyl-alpha-D-glucosamine <=> UDP-N-acetyl-D-mannosamine (R00420, EC 5.1.3.14). Catalysed by UDP-N-acetylglucosamine 2-epimerase (non-hydrolysing): ABLAC_05870, ABLAC_09820.
- N-Acetyl-D-glucosamine => N-Acetyl-alpha-D-glucosamine 1-phosphate. N-Acetyl-D-glucosamine + ATP <=> N-Acetyl-alpha-D-glucosamine 1-phosphate + ADP (R08968, EC 2.7.1.162, 2.7.1.-). Catalysed by N-acetylmuramate 1-kinase: ABLAC_23990.
- Chitobiose => N-Acetyl-D-glucosamine. Chitobiose + H2O <=> 2 N-Acetyl-D-glucosamine (R00022, EC 3.2.1.52). Catalysed by beta-N-acetylhexosaminidase: ABLAC_32900.
- alpha-D-Glucose 6-phosphate <=> beta-D-Fructose 6-phosphate (R02740, EC 5.3.1.9). Catalysed by glucose-6-phosphate isomerase: ABLAC_36860.
- alpha-D-Glucose 6-phosphate <=> D-Fructose 6-phosphate (R13199, EC 5.3.1.9). Catalysed by glucose-6-phosphate isomerase: ABLAC_36860.

## Other genes on the map
- ABLAC_37090: nucleotide sugar dehydrogenase [K02474; EC 1.1.1.136, 1.1.1.-]
- ABLAC_36960: putative UDP-N-acetylglucosamine 4,6-dehydratase/5-epimerase [K15894; EC 4.2.1.115]

## Modules complete in this genome
- UDP-GlcNAc biosynthesis, prokaryotes, Fru-6P => UDP-GlcNAc (M00909)
- UDP-MurNAc biosynthesis, Fru-6P => UDP-MurNAc (M00995)
- UDP-MurNAc biosynthesis, anhMurNAc => UDP-MurNAc (M00996)
